Purine metabolism in Ignavigranum ruoffiae
Subsystem of 89093.5 (emmamglass/ProbioticsAndWomensHealth), a genome-scale metabolic model of Ignavigranum ruoffiae. It holds 75 reactions and 84 genes.
The model file names no subsystems; reactions are grouped by the subsystem or pathway that their identifiers have in BiGG, VMH, KEGG or MetaCyc, so a group may be only a fragment of its pathway.
Gene identifiers with a prefix, such as abae:CL176_07520, appear to be sequence matches in KEGG and can belong to other species.

- GDP + Phosphoenolpyruvate + H+ <=> GTP + Pyruvate in the cytosol. GTP:pyruvate 2-O-phosphotransferase (EC 2.7.1.40), encoded by abae:CL176_07520 or piv:NCTC13079_01135.
- dGDP + Phosphoenolpyruvate + H+ <=> dGTP + Pyruvate in the cytosol. dATP:pyruvate O2-phosphotransferase (EC 2.7.1.40), encoded by abae:CL176_07520 or piv:NCTC13079_01135.
- dADP + Phosphoenolpyruvate + H+ <=> dATP + Pyruvate in the cytosol. dATP:pyruvate 2-O-phosphotransferase (EC 2.7.1.40), encoded by abae:CL176_07520 or piv:NCTC13079_01135.
- ATP + dADP <=> ADP + dATP in the cytosol. Dadp Phosphotransferase (EC 2.7.4.6), encoded by mdv:C5Q96_07650.
- ATP + dGDP <=> ADP + dGTP in the cytosol. Dgdp Phosphotransferase (EC 2.7.4.6), encoded by mdv:C5Q96_07650.
- H2O + dGTP <=> Deoxyguanosine + H+ + Triphosphate in the cytosol. dGTP triphosphohydrolase (EC 3.1.5.1), encoded by pbk:Back11_21080.
- H2O + dGTP => PPi + 2 H+ + dGMP in the cytosol. 2'-Deoxyguanosine 5'-triphosphate diphosphohydrolase (EC 3.6.1.-, 3.6.1.19), encoded by jda:BW727_100936 or htq:FRZ44_51300.
- dGMP + H2O => Phosphate + Deoxyguanosine in the cytosol. 2'-Deoxyguanosine 5'-monophosphate phosphohydrolase (EC 3.1.3.5), encoded by bana:BARAN1_0251 or bcir:C2I06_21395 or ptb:DER53_02335 or egv:EGCR1_00890.
- ATP + H+ + dGMP <=> ADP + dGDP in the cytosol. Dgmp Phosphotransferase (EC 2.7.4.12, 2.7.4.8), encoded by adc:FOC79_00385.
- GDP + trdrd <=> H2O + dGDP + trdox in the cytosol. 2'-Deoxyguanosine 5'-diphosphate:oxidized-thioredoxin (EC 1.17.4.1), encoded by abae:CL176_03900 or jpo:G7058_09485 or too:C7K38_08845 or abae:CL176_03895.
- ADP + trdrd <=> H2O + dADP + trdox in the cytosol. 2'-Deoxyadenosine 5'-diphosphate:oxidized-thioredoxin (EC 1.17.4.1), encoded by abae:CL176_03900 or jpo:G7058_09485 or too:C7K38_08845 or abae:CL176_03895.
- ATP + H+ + dAMP <=> ADP + dADP in the cytosol. Atp:Damp Phosphotransferase (EC 2.7.4.11, 2.7.4.3), encoded by abae:CL176_11105.
- Guanine + deoxyribose-1-phosphate => Deoxyguanosine + Phosphate in the cytosol. Deoxyguanosine:orthophosphate ribosyltransferase (EC 2.4.2.1, 2.4.2.4), encoded by adc:FOC79_00665 or adc:FOC79_09255.
- HYXN + deoxyribose-1-phosphate => Deoxyinosine + Phosphate in the cytosol. Deoxyinosine:orthophosphate ribosyltransferase (EC 2.4.2.1, 2.4.2.4), encoded by adc:FOC79_00665 or adc:FOC79_09255.
- L-Glutamine + H2O + PRPP => 5-Phosphoribosylamine + PPi + L-Glutamate + H+ in the cytosol. Glutamine Ribosylpyrophosphate 5-Phosphate Amidotransferase (EC 2.4.2.14), encoded by abae:CL176_01550.
- ATP + Glycine + 5-Phosphoribosylamine => GAR + ADP + Phosphate + H+ in the cytosol. Phosphoribosylglycinamide Synthetase (EC 6.3.4.13), encoded by jep:BW721_03550.
- 10-Formyltetrahydrofolate + GAR <=> H+ + Tetrahydrofolate + N-Formyl-GAR in the cytosol. Phosphoribosylglycinamide Formyltransferase (EC 2.1.2.2), encoded by abae:CL176_01560.
- AICAR + 10-Formyltetrahydrofolate <=> FAICAR + Tetrahydrofolate in the cytosol. 10-Formyltetrahydrofolate:5'-phosphoribosyl-5-amino-4- (EC 2.1.2.3), encoded by bto:WQG_11100.
- FAICAR => H2O + IMP in the cytosol. IMP 1,2-hydrolase (decyclizing) (EC 2.1.2.3, 3.5.4.10), encoded by bto:WQG_11100.
- H2O + NAD + IMP <=> XMP + NADH + H+ in the cytosol. IMP dehydrogenase (EC 1.1.1.205), encoded by tpz:Tph_c08930 or mru:mru_1208 or mfe:Mefer_1507 or abae:CL176_00125.
- H2O + XMP => Phosphate + Xanthosine in the cytosol. Xanthosine 5'-Phosphate Phosphohydrolase (EC 3.1.3.5), encoded by bana:BARAN1_0251 or bcir:C2I06_21395 or ptb:DER53_02335 or egv:EGCR1_00890.
- ATP + NH3 + XMP => PPi + AMP + 3 H+ + GMP in the cytosol. Gmp Synthetase (EC 6.3.4.1, 6.3.5.2), encoded by abae:CL176_10705.
- GMP + NADPH + 2 H+ => IMP + NADP + NH3 in the cytosol. Inosine-5'-Phosphate:Nadp+ Oxidoreductase (Aminating) (EC 1.6.6.8, 1.7.1.7), encoded by ssif:AL483_05065.
- H2O + IMP <=> Phosphate + Inosine in the cytosol. 5'-AMP nucleotidase (EC 3.1.3.5, 3.1.3.99), encoded by bana:BARAN1_0251 or bcir:C2I06_21395 or ptb:DER53_02335 or egv:EGCR1_00890.
- H2O + GMP <=> Phosphate + Guanosine in the cytosol. 5'-AMP nucleotidase (EC 3.1.3.5), encoded by bana:BARAN1_0251 or bcir:C2I06_21395 or ptb:DER53_02335 or egv:EGCR1_00890.
- ATP + H+ + GMP <=> ADP + GDP in the cytosol. Guanylate Kinase (EC 2.7.4.8), encoded by adc:FOC79_00385.
- H2O + ATP + L-Glutamine + XMP => PPi + AMP + L-Glutamate + 3 H+ + GMP in the cytosol. GMP synthase (EC 6.3.5.2), encoded by abae:CL176_10705.
- N-Formyl-GAR + H2O + ATP + L-Glutamine => ADP + Phosphate + L-Glutamate + H+ + 5'-Phosphoribosylformylglycinamidine in the cytosol. Phosphoribosylformylglycinamidine Synthase (EC 6.3.5.3), encoded by taci:TDSAC_1210.
- 5'-Phosphoribosylformylglycinamidine + ATP <=> AIR + ADP + Phosphate + H+ in the cytosol. Phosphoribosylformylglycinamidine Cyclo-Ligase (EC 6.3.3.1), encoded by bpro:PMF13cell1_05378 or bto:WQG_11120 or erm:EYR00_11420.
- ATP + H2CO3 + AIR => 5-phosphoribosyl-5-carboxyaminoimidazole + ADP + Phosphate + 2 H+ in the cytosol. 5-Amino-1-(5-Phospho-D-Ribosyl)Imidazole:Carbon-Dioxide Ligase (Adp-Forming) (EC 6.3.4.18), encoded by abae:CL176_01580 or abae:CL176_01515.
- 2',3'-Cyclic GMP + H2O <=> Gp + H+ in the cytosol. 2',3'-Cyclic GMP 3'-nucleotidohydrolase (EC 3.1.4.16), encoded by adc:FOC79_04910 or lbm:DS830_01855.
- H2O + Gp => Phosphate + Guanosine in the cytosol. 3'-nucleotidase (GMP) (EC 3.1.3.6), encoded by adc:FOC79_04910 or lbm:DS830_01855.
- 2',3'-Cyclic AMP + H2O <=> 3'-AMP + H+ in the cytosol. 2',3'-Cyclic AMP 3'-nucleotidohydrolase (EC 3.1.4.16), encoded by adc:FOC79_04910 or lbm:DS830_01855.
- H2O + 3'-AMP => Phosphate + Adenosine in the cytosol. 3'-Adenosine monophosphate phosphohydrolase (EC 3.1.3.6), encoded by adc:FOC79_04910 or lbm:DS830_01855.
- Adenosine + Phosphate <=> Adenine + Ribose 1-phosphate in the cytosol. Purine Nucleoside Phosphorylase (EC 2.4.2.1), encoded by adc:FOC79_00665 or adc:FOC79_09255.
- Adenine + deoxyribose-1-phosphate => Deoxyadenosine + Phosphate in the cytosol. Deoxyadenosine:orthophosphate ribosyltransferase (EC 2.4.2.1), encoded by adc:FOC79_00665 or adc:FOC79_09255.
- ATP + Deoxyadenosine <=> ADP + H+ + dAMP in the cytosol. ATP:deoxyadenosine 5'-phosphotransferase (EC 2.7.1.76), no gene assigned.
- dAMP + H2O => Phosphate + Deoxyadenosine in the cytosol. 2'-Deoxyadenosine 5'-monophosphate phosphohydrolase (EC 3.1.3.5), encoded by bana:BARAN1_0251 or bcir:C2I06_21395 or ptb:DER53_02335 or egv:EGCR1_00890.
- PRPP + Adenine => PPi + AMP + H+ in the cytosol. ADENPRIBOSYLTRAN-RXN (EC 2.4.2.7, 2.4.2.8), encoded by adc:FOC79_08345 or abae:CL176_11310 or syf:Synpcc7942_2454.
- HYXN + Ribose 1-phosphate => Inosine + Phosphate in the cytosol. Inosine:Phosphate Alpha-D-Ribosyltransferase (EC 2.4.2.1, 2.4.2.15), encoded by adc:FOC79_00665 or adc:FOC79_09255.
- XAN + Ribose 1-phosphate => Xanthosine + Phosphate in the cytosol. Xanthosine:Orthophosphate Ribosyltransferase (EC 2.4.2.-, 2.4.2.1), encoded by adc:FOC79_00665 or adc:FOC79_09255.
- Guanine + Ribose 1-phosphate => Guanosine + Phosphate in the cytosol. Purine Nucleoside Phosphorylase (EC 2.4.2.1, 2.4.2.15), encoded by adc:FOC79_00665 or adc:FOC79_09255.
- 5'-Phosphoribosyl-4-carboxy-5-aminoimidazole => 5-phosphoribosyl-5-carboxyaminoimidazole + H+ in the cytosol. 5-carboxyamino-1-(5-phospho-D-ribosyl)imidazole carboxymutase (EC 5.4.99.18), encoded by jep:BW721_03595.
- ATP + GTP <=> AMP + Guanosine 5'-triphosphate,3'-diphosphate + 2 H+ in the cytosol. Gtp Diphosphokinase (EC 2.7.6.5), encoded by snl:BJD96_02380 or abae:CL176_07940 or adc:FOC79_02520.
- H2O + Guanosine 5'-triphosphate,3'-diphosphate => Guanosine 3',5'-bis(diphosphate) + Phosphate + H+ in the cytosol. Guanosine-5'-Triphosphate,3'-Diphosphate Pyrophosphatase (EC 3.6.1.11, 3.6.1.40), encoded by abae:CL176_10840 or tav:G4V39_10830.
- H2O + Guanosine 3',5'-bis(diphosphate) => PPi + GDP in the cytosol. Guanosine-3',5'-bis(diphosphate) 3'-pyrophosphohydrolase (EC 3.1.7.2), encoded by abae:CL176_07940.
- IDP + ATP <=> ITP + ADP in the cytosol. ATP:IDP phosphotransferase (EC 2.7.4.6), encoded by mdv:C5Q96_07650.
- H2O + ITP => PPi + 2 H+ + IMP in the cytosol. Inosine 5'-triphosphate pyrophosphohydrolase (EC 3.6.1.-, 3.6.1.19, 3.6.1.8), encoded by jda:BW727_100936 or htq:FRZ44_51300.
- =>. ATP:ADP phosphatransferase, encoded by mdv:C5Q96_07650. Closed in the default model.
- ATP + GDP <=> ADP + GTP in the cytosol. Gdp Phosphotransferase (EC 2.7.4.6), encoded by mdv:C5Q96_07650.
- dIDP + ATP <=> dITP + ADP in the cytosol. Atp:Didp Phosphotransferase (EC 2.7.4.6), encoded by mdv:C5Q96_07650.
- H2O + dITP => dIMP + PPi + 2 H+ in the cytosol. 2'-Deoxyinosine-5'-triphosphate pyrophosphohydrolase (EC 3.6.1.-, 3.6.1.19), encoded by jda:BW727_100936 or htq:FRZ44_51300.
- ADPribose + H2O => AMP + 2 H+ + ribose-5-phosphate in the cytosol. Adp-Ribose Pyrophosphatase (EC 3.6.1.-, 3.6.1.13, 3.6.1.21), encoded by tbe:Trebr_2125 or mla:Mlab_0185 or abae:CL176_08095 or csep:CP523_15135.
- APS + PPi => Sulfate + ATP in the cytosol. Sulfate Adenylyltransferase (EC 2.7.7.4), encoded by nmv:NITMOv2_0338 or fer:FNB15_04195 or ctyk:CTK_C12920 or rhz:RHPLAN_51790 or pmob:HG718_01310 or brk:CWS35_01960.
- ATP + APS <=> 3-phosphoadenylylsulfate + ADP + H+ in the cytosol. Adenylylsulfate Kinase (EC 2.7.1.25), encoded by nmv:NITMOv2_0338 or fer:FNB15_04195 or ctyk:CTK_C12920 or rhz:RHPLAN_51790 or pmob:HG718_01310 or brk:CWS35_01960.
- ATP => cAMP + PPi + H+ in the cytosol. Adenylate Cyclase, Nucleus (EC 4.6.1.1), encoded by gba:J421_5846 or emx:FKV68_21460 or ter:Tery_3412 or arp:NIES39_E02730 or sulr:B649_05835 or aba:Acid345_2395 or rrs:RoseRS_2694 or rhz:RHPLAN_22740 or rga:RGR602_CH00817 or lep:Lepto7376_2715 or lfs:HFV01_24045.
- H2O + cAMP => AMP + H+ in the cytosol. Adenosine 3',5'-Phosphate 5'-Nucleotidohydrolase, Nucleus (EC 3.1.4.17, 3.1.4.53), encoded by smon:AWR27_04715 or pmw:B2K_06800.
- GTP => cGMP + PPi + H+ in the cytosol. Guanylate Cyclase, Nucleus (EC 4.6.1.1, 4.6.1.2), encoded by gba:J421_5846 or emx:FKV68_21460 or ter:Tery_3412 or arp:NIES39_E02730 or sulr:B649_05835 or aba:Acid345_2395 or rrs:RoseRS_2694 or rhz:RHPLAN_22740 or rga:RGR602_CH00817 or lep:Lepto7376_2715 or lfs:HFV01_24045.
- ADP + 2 H+ + Carbamoylphosphate => ATP + CO2 + NH3 in the cytosol. ATP:carbamate phosphotransferase (EC 2.7.2.2), encoded by sst:SSUST3_0782.
- H2O + ATP => ADP + Phosphate + H+ in the cytosol. 3.6.4.9-RXN (EC 3.6.1.15, 3.6.1.3, 3.6.1.5), encoded by pbq:C3V37_07000 or saf:SULAZ_1426 or kur:ASO14_290 or hau:Haur_3281 or abae:CL176_10830 or mhz:Metho_1712 or gps:C427_1952 or spoa:EQM13_00950 or opr:Ocepr_0567.
- H2O + AMP => Phosphate + Adenosine in the cytosol. 5'-Nucleotidase (EC 3.1.3.5), encoded by bana:BARAN1_0251 or bcir:C2I06_21395 or ptb:DER53_02335 or egv:EGCR1_00890.
- Urate + NADH + O2 + H+ => 5-Hydroxyisourate + H2O + NAD in the cytosol. Urate,Nadh:Oxygen Oxidoreductase (5-Hydroxyisourate Forming) (EC 1.14.13.113), encoded by kgy:EHF36_08190.
- ATP + AMP + H+ <=> 2 ADP in the cytosol. Adenylokinase (EC 2.7.4.3), encoded by abae:CL176_11105.
- ATP + L-Aspartate + 5'-Phosphoribosyl-4-carboxy-5-aminoimidazole => SAICAR + ADP + Phosphate + 2 H+ in the cytosol. Phosphoribosylaminoimidazole-Succinocarboxamide Synthetase (EC 6.3.2.6), encoded by jep:BW721_06325.
- ATP + APS => AppppA + Sulfate + H+ in the cytosol. APS:ATP adenylyltransferase (EC 2.7.7.53), encoded by mmal:CKJ54_13250.
- H2O + AppppA <=> ATP + AMP + H+ in the cytosol. P1,P4-Bis(5'-Adenosyl)-Tetraphosphate Adenylohydrolase (EC 3.6.1.17, 3.6.1.61), encoded by clo:HMPREF0868_1086.
- ATP + ADP => Phosphate + H+ + AppppA in the cytosol. ADP:ATP adenylyltransferase (EC 2.7.7.53), encoded by mmal:CKJ54_13250.
- XppppX + H2O => XTP + H+ + XMP in the cytosol. P1,P4-Bis(5'-nucleosyl)-tetraphosphate nucleotidohydrolase (EC 3.6.1.17), encoded by clo:HMPREF0868_1086.
- XTP + H2O => PPi + 2 H+ + XMP in the cytosol. XTP pyrophosphohydrolase (EC 3.6.1.-, 3.6.1.19, 3.6.1.66), encoded by jda:BW727_100936 or htq:FRZ44_51300.
- GppppG + H2O => GTP + H+ + GMP in the cytosol. Bis(5'-Nucleosyl)-Tetraphosphatase (Asymmetrical) (EC 3.6.1.17), encoded by clo:HMPREF0868_1086.
- H2O + GTP => PPi + 2 H+ + GMP in the cytosol. GTP diphosphohydrolase (diphosphate-forming) (EC 3.6.1.19, 3.6.1.8), encoded by jda:BW727_100936 or htq:FRZ44_51300.
- PRPP + Guanine => PPi + H+ + GMP in the cytosol. Diphosphate 5-Phospho-Alpha-D-Ribosyltransferase (EC 2.4.2.22, 2.4.2.7, 2.4.2.8), encoded by adc:FOC79_08345 or abae:CL176_11310 or syf:Synpcc7942_2454 or oen:DSM07_08365 or rter:IDM49_09520.
- 5-Amino-4-imidazolecarboxyamide + PRPP => AICAR + PPi + H+ in the cytosol. 1-(5'-Phosphoribosyl)-5-Amino-4-Imidazolecarboxamide:Pyrophosphate Phosphoribosyltransferase (EC 2.4.2.7), encoded by adc:FOC79_08345 or syf:Synpcc7942_2454.
- PRPP + HYXN => PPi + H+ + IMP in the cytosol. Hypoxanthine Phosphoribosyltransferase (EC 2.4.2.8), encoded by abae:CL176_11310.
- PRPP + XAN => PPi + H+ + XMP in the cytosol. Xmp:Pyrophosphate Phosphoribosyltransferase (EC 2.4.2.22, 2.4.2.8), encoded by abae:CL176_11310 or oen:DSM07_08365 or rter:IDM49_09520.

Genes: abae:CL176_07520, piv:NCTC13079_01135, adc:FOC79_00665, adc:FOC79_09255, abae:CL176_01550, adc:FOC79_04910, lbm:DS830_01855, jep:BW721_03595, snl:BJD96_02380, abae:CL176_07940, adc:FOC79_02520, mdv:C5Q96_07650, tbe:Trebr_2125, mla:Mlab_0185, abae:CL176_08095, csep:CP523_15135, ssif:AL483_05065, nmv:NITMOv2_0338, fer:FNB15_04195, ctyk:CTK_C12920, rhz:RHPLAN_51790, pmob:HG718_01310, brk:CWS35_01960, gba:J421_5846, emx:FKV68_21460, ter:Tery_3412, arp:NIES39_E02730, sulr:B649_05835, aba:Acid345_2395, rrs:RoseRS_2694, rhz:RHPLAN_22740, rga:RGR602_CH00817, lep:Lepto7376_2715, lfs:HFV01_24045, sst:SSUST3_0782, pbq:C3V37_07000, saf:SULAZ_1426, kur:ASO14_290, hau:Haur_3281, abae:CL176_10830, mhz:Metho_1712, gps:C427_1952, spoa:EQM13_00950, opr:Ocepr_0567, bpro:PMF13cell1_05378, bto:WQG_11120, erm:EYR00_11420, smon:AWR27_04715, pmw:B2K_06800, tpz:Tph_c08930, mru:mru_1208, mfe:Mefer_1507, abae:CL176_00125, bana:BARAN1_0251, bcir:C2I06_21395, ptb:DER53_02335, egv:EGCR1_00890, abae:CL176_03900, jpo:G7058_09485, too:C7K38_08845, abae:CL176_03895, abae:CL176_01580, abae:CL176_01515, kgy:EHF36_08190, pbk:Back11_21080, bto:WQG_11100, abae:CL176_11105, jep:BW721_06325, abae:CL176_10840, tav:G4V39_10830, jep:BW721_03550, mmal:CKJ54_13250, clo:HMPREF0868_1086, jda:BW727_100936, htq:FRZ44_51300, adc:FOC79_08345, abae:CL176_11310, syf:Synpcc7942_2454, oen:DSM07_08365, rter:IDM49_09520, taci:TDSAC_1210, abae:CL176_01560, abae:CL176_10705, adc:FOC79_00385